Path2Models BMID000000142019: Butirosin and neomycin biosynthesis
Organism: Deferribacter desulfuricans (strain DSM 14783 / JCM 11476 / NBRC 101012 / SSM1)
2 reactions and 2 genes.
The model assigns no subsystems; reactions are grouped by the KEGG pathway of their KEGG reaction, so a group may be only a fragment of its pathway. Arrows are two-way because the pipeline did not curate directions.

1. ATP:D-glucose 6-phosphotransferase, EC 2.7.1.1, 2.7.1.2
   H(+) + beta-D-glucose 6-phosphate(2-) + ADP ⇌ ATP + D-glucopyranose  (intracellular)
   Genes: DEFDS_1337

2. FMNH2:NAD+ oxidoreductase, EC 1.5.1.-, 1.5.1.29, 1.5.1.39, 1.5.1.41, 1.5.1.42
   2 H(+) + NADH(2-) + flavin mononucleotide ⇌ FMNH2 + NAD(+)  (intracellular)
   Genes: MetaCyc_GJ90_1682_MONOMER

Genes: DEFDS_1337, MetaCyc_GJ90_1682_MONOMER